One subsystem of AGORA2 Helicobacter pylori GAM254Ai, a genome-scale metabolic model of Helicobacter pylori GAM254Ai, version 2.01: 12 reactions and 18 genes.
Reactions are grouped by the subsystem they have in other AGORA2 strains.

reaction | equation | compartment | EC | gene rule | PMID
Acetyl Coenzyme A C-Acetyltransferase | 2 Acetyl-CoA <=> Acetoacetyl-CoA + CoA | cytoplasm | 2.3.1.9 | HMPREF1415_RS03065 or WP_025453586.1 or HMPREF1415_RS03065 | -
anthranilate synthase | chorismate + L-glutamine => anthranilate + L-glutamate + H+ + Pyruvate | cytoplasm | 4.1.3.27 | 1159043.3.1554_1.peg or 1159043.3.1555_2.peg | -
anthranilate phosphoribosyltransferase | anthranilate + 5-Phospho-alpha-D-ribose 1-diphosphate => Diphosphate + N-(5-Phospho-D-ribosyl)anthranilate | cytoplasm | 2.4.2.18 | 1159043.3.1556_5.peg | -
phosphoribosylanthranilate isomerase | N-(5-Phospho-D-ribosyl)anthranilate <=> 1-(2-Carboxyphenylamino)-1-deoxy-D-ribulose 5-phosphate | cytoplasm | 5.3.1.24 | 1159043.3.1557_9_6.peg | -
indole-3-glycerol-phosphate synthase | 1-(2-Carboxyphenylamino)-1-deoxy-D-ribulose 5-phosphate + H+ => C-(3-Indolyl)-glycerol 3-phosphate + CO2 + H2O | cytoplasm | 4.1.1.48 | 1159043.3.1557_9_6.peg | -
tryptophan synthase (indoleglycerol phosphate) | C-(3-Indolyl)-glycerol 3-phosphate + L-serine => Glyceraldehyde 3-phosphate + H2O + L-tryptophan | cytoplasm | 4.2.1.20 | 1159043.3.1558_11.peg or 1159043.3.1559_10.peg | -
(1S,2R)-1-C-(indol-3-yl)glycerol 3-phosphate | C-(3-Indolyl)-glycerol 3-phosphate <=> Glyceraldehyde 3-phosphate + Indole | cytoplasm | 4.2.1.20 | (HMPREF1415_RS07290 and HMPREF1415_RS07295) or HMPREF1415_RS06475 | -
tryptophan synthase (indole) | Indole + L-serine => H2O + L-tryptophan | cytoplasm | 4.2.1.122, 4.2.1.20 | (HMPREF1415_RS07290 and HMPREF1415_RS07295) or HMPREF1415_RS06475 | -
anthranilate synthase 2 | chorismate + Ammonium => anthranilate + H2O + H+ + Pyruvate | cytoplasm | 4.1.3.27 | HMPREF1415_RS07275 and HMPREF1415_RS07270 | -
5-(2-Formylethyl)-4,6-dihydroxypicolinate: NADP+ Oxidoreductase | 5-(beta-Formylethyl)-4,6-dihydroxypicolinate + H2O + NADP+ <=> 5-(beta-Carboxyethyl)-4,6-dihydroxypicolinate + 2 H+ + NADPH | cytoplasm | - | HMPREF1415_RS08480 or WP_001951522.1 | -
5-(2-Formylethyl)-4,6-dihydroxypicolinate: NAD+ Oxidoreductase | 5-(beta-Formylethyl)-4,6-dihydroxypicolinate + H2O + NAD+ <=> 5-(beta-Carboxyethyl)-4,6-dihydroxypicolinate + 2 H+ + NADH | cytoplasm | - | WP_001951522.1 or HMPREF1415_RS08480 | -
Catalase | 2 3-hydroxyanthranilate + 4 O2 => Cinnavalininate + 2 Hydrogen peroxide + 4 H+ + 2 superoxide | cytoplasm | 1.11.1.6 | HMPREF1415_RS08850 or WP_000247381.1 or HMPREF1415_RS08280 | -

Subsystem: Tryptophan metabolism